AGORA2 Escherichia coli 94 0618: Folate metabolism
Organism: Escherichia coli 94 0618
29 reactions and 32 genes.

1. 4-amino-4-deoxychorismate synthase, EC 2.6.1.85
   chorismate + L-glutamine → 4-amino-4-deoxychorismate + L-glutamate  (cytosol)
   Genes: 1005405.3.2404_22.peg or 1005405.3.4131_21.peg
   MetaNetX MNXR30623

2. 4-aminobenzoate synthase, EC 4.1.3.38
   4-amino-4-deoxychorismate → 4-Aminobenzoate + proton + Pyruvate  (cytosol)
   Genes: 1005405.3.1554.peg
   MetaNetX MNXR467

3. dihydropteroate synthase, EC 2.5.1.15
   2-Amino-4-hydroxy-6-hydroxymethyl-7,8-dihydropteridine + 4-Aminobenzoate → Dihydropteroate + Water  (cytosol)
   Genes: (WP_000764731.1 or BD84_RS06240) or WP_000445231.1
   MetaNetX MNXR1587

4. dihydrofolate synthase, EC 6.3.2.12
   ATP + Dihydropteroate + L-glutamate → ADP + 7,8-Dihydrofolate + proton + hydrogenphosphate  (cytosol)
   Genes: 1005405.3.3032_11_19.peg
   MetaNetX MNXR32670

5. dihydrofolate reductase, EC 1.5.1.3
   7,8-Dihydrofolate + Nicotinamide adenine dinucleotide phosphate ⇌ Folate + Nicotinamide adenine dinucleotide phosphate - reduced  (cytosol)
   Genes: BD84_RS14425 or (WP_000624372.1 or BD84_RS24040)
   MetaNetX MNXR2269

6. Dihydrofolate Reductase, EC 1.5.1.3
   7,8-Dihydrofolate + proton + Nicotinamide adenine dinucleotide phosphate - reduced ⇌ Nicotinamide adenine dinucleotide phosphate + 5,6,7,8-Tetrahydrofolate  (cytosol)
   Genes: 1005405.3.137_12.peg
   Rhea 15012; KEGG R00939; MetaNetX MNXR97401

7. 5-Formyltetrahydrofolate:L-glutamate N-formiminotransferase
   5-formyltetrahydrofolate(2-) + L-glutamate ⇌ proton + N-Formyl-L-glutamate + 5,6,7,8-Tetrahydrofolate  (cytosol)
   Genes: WP_000004459.1 or BD84_RS05770

8. TetrahydrofolateL-glutamate gamma-ligase (ADP-forming), EC 6.3.2.17
   ATP + L-glutamate + 5,6,7,8-Tetrahydrofolate → ADP + proton + hydrogenphosphate + Tetrahydrofolyl-[Glu](2)  (cytosol)
   Genes: 1005405.3.3032_11_19.peg
   MetaNetX MNXR82872

9. Glutamate formiminotransferase (EC 2.1.2.5) @ Glutamate formyltransferase
   5-Formiminotetrahydrofolate + L-glutamate ⇌ N-Formimidoyl-L-glutamate + proton + 5,6,7,8-Tetrahydrofolate  (cytosol)
   Genes: WP_000004459.1 or BD84_RS05770
   MetaNetX MNXR32839

10. Glycine Cleavage System, EC 2.1.2.10
   Glycine + Nicotinamide adenine dinucleotide + 5,6,7,8-Tetrahydrofolate → Carbon dioxide + 5,10-Methylenetetrahydrofolate + Nicotinamide adenine dinucleotide - reduced + Ammonium  (cytosol)
   Genes: BD84_RS09495 or WP_001028610.1
   MetaNetX MNXR83036

11. methylenetetrahydrofolate reductase NADPH2, EC 1.5.1.20
   5-Methyltetrahydrofolate + Nicotinamide adenine dinucleotide phosphate ⇌ 2 proton + 5,10-Methylenetetrahydrofolate + Nicotinamide adenine dinucleotide phosphate - reduced  (cytosol)
   Genes: WP_001008791.1 or BD84_RS02250
   MetaNetX MNXR3645

12. Methylenetetrahydrofolate Dehydrogenase (NADP), EC 1.5.1.5
   5,10-Methylenetetrahydrofolate + Nicotinamide adenine dinucleotide phosphate ⇌ 5,10-Methenyltetrahydrofolate + Nicotinamide adenine dinucleotide phosphate - reduced  (cytosol)
   Genes: BD84_RS21465 and BD84_RS21465
   Rhea 22815; KEGG R01220; MetaNetX MNXR101749

13. aminomethyltransferase
   5-formyltetrahydrofolate(2-) + proton ⇌ Water + 5,10-Methenyltetrahydrofolate  (cytosol)
   Genes: WP_001028610.1 or BD84_RS09495
   MetaNetX MNXR2272

14. Methenyltetrahydrofolate Cyclohydrolase, EC 3.5.4.9
   Water + 5,10-Methenyltetrahydrofolate ⇌ 10-Formyltetrahydrofolate + proton  (cytosol)
   Genes: BD84_RS21465 and BD84_RS21465
   Rhea 23703; KEGG R01655; MetaNetX MNXR101748

15. Folylpolyglutamate Synthetase (10Fthf), EC 6.3.2.17
   10-Formyltetrahydrofolate + ATP + 4 L-glutamate → 10-formyltetrahydrofolate-[Glu](5) + ADP + 3 Water + proton + hydrogenphosphate  (cytosol)
   Genes: BD84_RS10510 and BD84_RS10510
   MetaNetX MNXR81305

16. formyltetrahydrofolate deformylase, EC 3.5.1.10
   10-Formyltetrahydrofolate + Water → Formate + proton + 5,6,7,8-Tetrahydrofolate  (cytosol)
   Genes: WP_000555853.1 or BD84_RS16575
   MetaNetX MNXR2317

17. rxn03005
   N2-Formyl-N1-(5-phospho-D-ribosyl)glycinamide + 2 proton + 5,6,7,8-Tetrahydrofolate ⇌ N1-(5-Phospho-D-ribosyl)glycinamide + Water + 5,10-Methenyltetrahydrofolate  (cytosol)
   Genes: WP_001028610.1 or BD84_RS09495

18. dihydropteroate synthase, EC 2.5.1.15
   2-Amino-4-hydroxy-6-hydroxymethyl-7,8-dihydropteridine diphosphate + 4-Aminobenzoate → Dihydropteroate + Diphosphate  (cytosol)
   Genes: 1005405.3.3973.peg
   MetaNetX MNXR69004

19. alkaline phosphatase (Dihydroneopterin), EC 3.1.3.1
   7,8-dihydroneopterin 3-triphosphate(4-) + 3 Water → Dihydroneopterin + 2 proton + 3 hydrogenphosphate  (cytosol)
   Genes: WP_001301493.1 or BD84_RS22235
   MetaNetX MNXR603

20. dihydroneopterin aldolase, EC 4.1.2.25
   Dihydroneopterin → 2-Amino-4-hydroxy-6-hydroxymethyl-7,8-dihydropteridine + glycolaldehyde  (cytosol)
   Genes: 1005405.3.3850_7.peg
   MetaNetX MNXR1567

21. 2-amino-4-hydroxy-6-hydroxymethyldihydropteridine diphosphokinase, EC 2.7.6.3
   2-Amino-4-hydroxy-6-hydroxymethyl-7,8-dihydropteridine + ATP → 2-Amino-4-hydroxy-6-hydroxymethyl-7,8-dihydropteridine diphosphate + AMP + proton  (cytosol)
   Genes: 1005405.3.235.peg
   MetaNetX MNXR55638

22. Meso-diaminopimelate D-dehydrogenase, EC 1.4.1.16
   meso-2,6-Diaminoheptanedioate + Water + Nicotinamide adenine dinucleotide phosphate ⇌ proton + L-2-Amino-6-oxopimelate + Nicotinamide adenine dinucleotide phosphate - reduced + Ammonium  (cytosol)
   Genes: 1005405.3.3594.peg
   MetaNetX MNXR93769

23. Dihydroneopterin triphosphate pyrophosphatase, EC 3.6.1.-
   7,8-dihydroneopterin 3-triphosphate(4-) + Water → Dihydroneopterin monophosphate + proton + Diphosphate  (cytosol)
   MetaNetX MNXR1717

24. Dihydroneopterin monophosphate dephosphorylase, EC 3.6.1.-
   Dihydroneopterin monophosphate + Water → Dihydroneopterin + hydrogenphosphate  (cytosol)
   MetaNetX MNXR1716

25. 5-Formethyltetrahydrofolate Cyclo-Ligase, EC 6.3.3.2
   5-formyltetrahydrofolate(2-) + ATP → ADP + 5,10-Methenyltetrahydrofolate + hydrogenphosphate  (cytosol)
   Genes: BD84_RS07555 or WP_000192748.1
   Rhea 10491; KEGG R02301; MetaNetX MNXR99668

26. GTP 7, 8-8, 9-Dihydrolase, EC 3.5.4.16
   GTP + Water → Formamidopyrimidine nucleoside triphosphate  (cytosol)
   Genes: BD84_RS11280 or (BD84_RS03610 or WP_001065705.1)
   MetaNetX MNXR2834

27. Formamidopyrimidine Nucleoside Triphosphate 7, 8-8, 9-Dihydrolase, EC 3.5.4.16
   Formamidopyrimidine nucleoside triphosphate + Water → 2,5-Diaminopyrimidine nucleoside triphosphate + Formate + proton  (cytosol)
   Genes: BD84_RS11280 or (BD84_RS03610 or WP_001065705.1)
   MetaNetX MNXR85297

28. GTP 7, 8-8, 9-Dihydrolase, EC 3.5.4.16
   2,5-Diaminopyrimidine nucleoside triphosphate → 2,5-Diamino-6-(5-triphosphoryl-3,4-trihydroxy-2-oxopentyl)- amino-4-oxopyrimidine  (cytosol)
   Genes: BD84_RS11280 or (BD84_RS03610 or WP_001065705.1)
   MetaNetX MNXR74388

29. 2-Amino-4-Hydroxy-6- (Erythro-1, 2, 3-Trihydroxypropyl) Dihydropteridine Triphosphate 7, 8-8, 9-Dihydrolase, EC 3.5.4.16
   7,8-dihydroneopterin 3-triphosphate(4-) + Water → 2,5-Diamino-6-(5-triphosphoryl-3,4-trihydroxy-2-oxopentyl)- amino-4-oxopyrimidine  (cytosol)
   Genes: BD84_RS11280 or (BD84_RS03610 or WP_001065705.1)
   MetaNetX MNXR74304

Genes: WP_000004459.1, BD84_RS05770, 1005405.3.1554.peg, 1005405.3.2404_22.peg, 1005405.3.4131_21.peg, WP_001301493.1, BD84_RS22235, 1005405.3.3594.peg, BD84_RS14425, WP_000624372.1, BD84_RS24040, 1005405.3.137_12.peg, 1005405.3.3032_11_19.peg, 1005405.3.3850_7.peg, WP_000764731.1, BD84_RS06240, WP_000445231.1, 1005405.3.3973.peg, WP_001028610.1, BD84_RS09495, BD84_RS10510, BD84_RS07555, WP_000192748.1, WP_000555853.1, BD84_RS16575, 1005405.3.235.peg, WP_001008791.1, BD84_RS02250, BD84_RS21465, BD84_RS11280, BD84_RS03610, WP_001065705.1